NT5052 (franciscozorrilla/melanie_screen_GEMs): Alanine and Aspartate Metabolism
Organism: an organism or community that the file does not name
9 reactions and 13 genes.
The model file names no subsystems; reactions are grouped by the subsystem or pathway that their identifiers have in BiGG, VMH, KEGG or MetaCyc, so a group may be only a fragment of its pathway.

reaction | equation | compartment | EC | gene rule | PMID
ALAR: Alanine racemase | L-Alanine <-> D-Alanine | cytosol | 5.1.1.1 | NZ_JADNLF010000007_1_117 | -
ALATA_L: L-alanine transaminase | 2-Oxoglutarate + L-Alanine <-> L-Glutamate + Pyruvate | cytosol | 2.6.1.2 | NZ_JADNLF010000003_1_205 or NZ_JADNLF010000011_1_52 | -
ASPTA: Aspartate transaminase | 2-Oxoglutarate + L-Aspartate <-> L-Glutamate + Oxaloacetate | cytosol | 2.6.1.1 | NZ_JADNLF010000002_1_105 or NZ_JADNLF010000003_1_205 or NZ_JADNLF010000006_1_39 or NZ_JADNLF010000009_1_158 or NZ_JADNLF010000011_1_52 or NZ_JADNLF010000014_1_106 | -
ASNNpp: L-asparaginase | L-Asparagine + H2O -> L-Aspartate + Ammonium | periplasm | 3.5.1.38 | NZ_JADNLF010000011_1_12 or NZ_JADNLF010000012_1_85 | -
ASNN: L-asparaginase | L-Asparagine + H2O -> L-Aspartate + Ammonium | cytosol | 3.5.1.38 | NZ_JADNLF010000011_1_12 or NZ_JADNLF010000012_1_85 | -
ASNS1: Asparagine synthase (glutamine-hydrolysing) | L-Aspartate + ATP + L-Glutamine + H2O -> AMP + L-Asparagine + L-Glutamate + H+ + Diphosphate | cytosol | 6.3.5.4 | NZ_JADNLF010000009_1_155 | -
ASNS2: Asparagine synthetase | L-Aspartate + ATP + Ammonium -> AMP + L-Asparagine + H+ + Diphosphate | cytosol | 6.3.1.1 | NZ_JADNLF010000015_1_44 | -
ASPO1: L-aspartate oxidase | L-Aspartate + H2O + O2 -> Hydrogen peroxide + Ammonium + Oxaloacetate | cytosol | 1.4.3.2 | NZ_JADNLF010000001_1_88 | -
ASPT: L-aspartase | L-Aspartate -> Fumarate + Ammonium | cytosol | 4.3.1.1 | NZ_JADNLF010000012_1_83 | -